One subsystem of Clostridium_sp__JCC_SEED_model (LuisSoares/MMinte), a genome-scale metabolic model of Clostridium saudiense: 4 reactions and 3 genes.
The model file names no subsystems; reactions are grouped by the subsystem or pathway that their identifiers have in BiGG, VMH, KEGG or MetaCyc, so a group may be only a fragment of its pathway.

- 4 O2 + 2 3-Hydroxyanthranilate <=> 2 H2O2 + 2 H+ + 2 O2- + Cinnavalininate in the cytosol_0. Hydorogen-peroxide:hydrogen-peroxide oxidoreductase (EC 1.11.1.21, 1.11.1.6), encoded by fig|1414720.3.peg.1020.
- H2O + NADP + 5-(2'-Formylethyl)-4,6-dihydroxypicolinate <=> NADPH + 2 H+ + 5-(2'-Carboxyethyl)-4,6-dihydroxypicolinate in the cytosol_0. rxn03366 (EC 1.2.1.-), encoded by fig|1414720.3.peg.2828.
- H2O + NAD + 5-(2'-Formylethyl)-4,6-dihydroxypicolinate <=> NADH + 2 H+ + 5-(2'-Carboxyethyl)-4,6-dihydroxypicolinate in the cytosol_0. rxn03365 (EC 1.2.1.-), encoded by fig|1414720.3.peg.2828.
- H2O + Indole-3-acetamide => NH3 + Indoleacetate in the cytosol_0. Indole-3-acetamide amidohydrolase (EC 3.5.1.4), encoded by fig|1414720.3.peg.2361.

Genes: fig|1414720.3.peg.1020, fig|1414720.3.peg.2828, fig|1414720.3.peg.2361

Subsystem: Tryptophan metabolism